One subsystem of 1358.1413 (emmamglass/ProbioticsAndWomensHealth), a genome-scale metabolic model of Lactococcus lactis: 3 reactions and 5 genes.
The model file names no subsystems; reactions are grouped by the subsystem or pathway that their identifiers have in BiGG, VMH, KEGG or MetaCyc, so a group may be only a fragment of its pathway.
The model names genes by KEGG entries, such as lls:lilo_1419. These are probably homologs, not this organism's own genes.

1. D-fructose-6-phosphate D-erythrose-4-phosphate-lyase (adding phosphate, acetyl-phosphate-forming), EC 4.1.2.22
   6-O-phosphonato-beta-D-fructofuranose + Phosphate => H2O + Acetylphosphate + D-Erythrose4-phosphate  (cytosol)
   Genes: lls:lilo_1419

2. Sedoheptulose 1,7-Bisphosphate D-Glyceraldehyde-3-Phosphate-Lyase, EC 4.1.2.-, 4.1.2.13
   Glycerone-phosphate + D-Erythrose4-phosphate <=> Sedoheptulose 1,7-bisphosphate  (cytosol)
   Genes: lla:L0009

3. Transketolase, Putative, EC 2.2.1.1
   D-fructose-6-phosphate + Glyceraldehyde3-phosphate <=> D-Xylulose5-phosphate + D-Erythrose4-phosphate  (cytosol)
   Genes: lls:lilo_1549 or apv:Apar_0129 or rfa:A3L23_04943

Genes: lla:L0009, lls:lilo_1419, lls:lilo_1549, apv:Apar_0129, rfa:A3L23_04943

Subsystem: Carbon fixation in photosynthetic organisms